model_carveme (pg42876/Project_DraftModels), a genome-scale metabolic model of an organism or community that the file does not name: subsystems with one or two reactions
The model file names no subsystems; reactions are grouped by the subsystem or pathway that their identifiers have in BiGG, VMH, KEGG or MetaCyc, so a group may be only a fragment of its pathway.

Alternate Carbon and Nitrogen source, D Amino acids Metabolism
- FAD + D-Proline -> 1-Pyrroline-2-carboxylate + FADH2 in the cytosol. D Amino acid dehydrogenase  pro D, no gene assigned.
- 1-Pyrroline-2-carboxylate + 2 H+ + NADPH -> NADP+ + L-Proline in the cytosol. Delta1 piperideine 2 carboxylate reductase, encoded by tr_K2QYG2_K2QYG2_METFP.

Pantothenate and CoA biosynthesis
- 2-Dehydropantoate <-> 3-Methyl-2-oxobutanoate + Formaldehyde in the cytosol. 2-dehydropantoate formaldehyde-lyase (3-methyl-2-oxobutanoate-forming) (EC 2.1.2.11, 4.1.2.12), no gene assigned.

Cofactor and Prosthetic Group Biosynthesis, Thiamine Metabolism
- 4-Hydroxy-benzyl alcohol + NAD+ <-> 4-Hydroxybenzaldehyde + H+ + NADH in the cytosol. 4 hydroxy benzyl alcohol dehydrogenase, no gene assigned.

Alanine, aspartate and glutamate metabolism
- 4-Aminobutanoate + Pyruvate -> L-Alanine + Succinic semialdehyde in the cytosol. A4PA, no gene assigned.

Fatty Acid Degradation
- NAD+ + Octanoyl-CoA (n-C8:0CoA) <-> H+ + NADH + Trans-Oct-2-enoyl-CoA in the cytosol. Acyl-CoA dehydrogenase (octanoyl-CoA) (EC 1.3.99.3), no gene assigned.
- ATP + CoA + Tetradecanoate (n-C14:0) -> AMP + Diphosphate + Tetradecanoyl-CoA (n-C14:0CoA) in the cytosol. Fatty acid  CoA ligase  tetradecanoate, encoded by tr_K2R0K3_K2R0K3_METFP.

Propanoate metabolism
- ATP + CoA + Propionate (n-C3:0) -> AMP + Propanoyl-CoA + Diphosphate in the cytosol. Acetyl-CoA synthase (propionate) (EC 6.2.1.17), encoded by tr_K2RCP9_K2RCP9_METFP.

Alternate Carbon, Butanediol Metabolism
- R Acetoin + CoA + NAD+ -> Acetaldehyde + Acetyl-CoA + H+ + NADH in the cytosol. Acetoin dehydrogenase, encoded by tr_K2QXW0_K2QXW0_METFP or tr_K2R4V4_K2R4V4_METFP.

Thiamine metabolism
- 5-amino-1-(5-phospho-D-ribosyl)imidazole + 2 H+ -> 4-Amino-5-hydroxymethyl-2-methylpyrimidine + Glycolaldehyde + Phosphate in the cytosol. 4 amino 5 hydroxymethyl 2 methylpyrimidine synthetase, encoded by tr_K2RFF9_K2RFF9_METFP or tr_K2RWC1_K2RWC1_METFP.
- H2O + Thiamin monophosphate -> Phosphate + Thiamin in the cytosol. Thiamin phosphatase (EC 3.1.3.2), no gene assigned.

IMP Biosynthesis
- 5-amino-1-(5-phospho-D-ribosyl)imidazole + CO2 <-> 5-amino-1-(5-phospho-D-ribosyl)imidazole-4-carboxylate + H+ in the cytosol. Phosphoribosylaminoimidazole carboxylase (EC 4.1.1.21), encoded by tr_K2QFG9_K2QFG9_METFP.

Glycine, serine and threonine metabolism
- Glycine + H+ + Succinyl-CoA <-> 5-Amino-4-oxopentanoate + CO2 + CoA in the cytosol. ALAS, no gene assigned.
- 2-Oxobutanoate + CoA + NAD+ -> CO2 + NADH + Propanoyl-CoA in the cytosol. 2-Oxobutanoate dehydrogenase, cytosolic, encoded by tr_K2QXF4_K2QXF4_METFP.

Glycerolipid metabolism
- D-Glyceraldehyde + H+ + NADPH <-> Glycerol + NADP+ in the cytosol. Alcohol dehydrogenase  glycerol  NADP (EC 1.1.1.2, 1.1.1.21, 1.1.1.372, 1.1.1.72), encoded by tr_K2RT23_K2RT23_METFP or tr_K2RTP5_K2RTP5_METFP.

Carbohydrates and related molecules
- Aminoacetaldehyde C2H5NO + H2O + NAD+ -> Glycine + 2 H+ + NADH in the cytosol. Aldehyde dehydrogenase  aminoacetaldehyde  NAD, no gene assigned.
- 2-Methylcitrate <-> Methylisocitrate in the cytosol. Methyl cis aconitase, no gene assigned.

Vitamin B12 and protoheme metabolism
- S-Adenosyl-L-methionine + 7 H+ + Uroporphyrinogen III -> S-Adenosyl-L-homocysteine + Precorrin-1 in the cytosol. SAMU3, encoded by tr_K2RBJ6_K2RBJ6_METFP or tr_K2RCR5_K2RCR5_METFP.
- S-Adenosyl-L-methionine + Precorrin-1 -> S-Adenosyl-L-homocysteine + Dihydrosirohydrochlorin + 8 H+ in the cytosol. ALMPC, encoded by tr_K2RBJ6_K2RBJ6_METFP.

Ubiquinone Biosynthesis
- 2-Demethylmenaquinone 8 + S-Adenosyl-L-methionine + H+ -> S-Adenosyl-L-homocysteine + Menaquinol 8 in the cytosol. S-adenosylmethione:2-demthylmenaquinone methyltransferase (menaquinone 8), encoded by tr_K2R302_K2R302_METFP.

Nicotinate and nicotinamide metabolism
- L-Aspartate + NAD+ -> 2 H+ + Iminoaspartate + NADH in the cytosol. L-aspartate oxidase (EC 1.4.1.21), encoded by tr_K2R3L3_K2R3L3_METFP.
- H+ + Nicotinate + 5-Phospho-alpha-D-ribose 1-diphosphate <-> Nicotinate D-ribonucleotide + Diphosphate in the cytosol. NAPRTase (rev) (EC 2.4.2.11), encoded by tr_K2R694_K2R694_METFP.

arsenate detoxification II
- Arsenate + Reduced thioredoxin + 2 H+ -> Arsenite + H2O + Oxidized thioredoxin in the cytosol. Arsenate reductase (thioredoxin) (EC 1.20.4.1, 1.20.4.4), encoded by tr_K2R0Y9_K2R0Y9_METFP.

Starch and sucrose metabolism
- Cellobiose + H2O <-> 2 D-Glucose in the cytosol. Beta-glucosidase (EC 3.2.1.21, 3.2.1.74), no gene assigned.

ROS Detoxification
- 2 Hydrogen peroxide -> 2 H2O + O2 in the cytosol. Catalase (EC 1.11.1.21, 1.11.1.6), encoded by tr_K2R229_K2R229_METFP.
- 2 H+ + 2 Superoxide anion -> Hydrogen peroxide + O2 in the cytosol. Superoxide dismutase (EC 1.15.1.1), encoded by tr_K2R5G7_K2R5G7_METFP.

Cellulose Metabolism
- Cellobiose + Phosphate <-> D-Glucose 1-phosphate + D-Glucose in the cytosol. Cellobiose phosphorylase (EC 2.4.1.20), no gene assigned.

Purine metabolism
- ATP + Deoxyadenosine -> ADP + DAMP + H+ in the cytosol. Deoxyadenosine kinase (EC 2.7.1.145, 2.7.1.74, 2.7.1.76), no gene assigned.
- ATP + IDP <-> ADP + ITP in the cytosol. Nucleoside diphosphate kinase  ATPIDP (EC 2.7.4.6), encoded by tr_K2QYV5_K2QYV5_METFP.

Folate biosynthesis
- Dihydroneopterin -> 2 Amino 4 hydroxy 6 hydroxymethyl 7 8 dihydropteridine + Glycolaldehyde in the cytosol. Dihydroneopterin aldolase, no gene assigned.
- 2 Amino 4 hydroxy 6 hydroxymethyl 7 8 dihydropteridine + 4-Aminobenzoate -> Dihydropteroate + H2O in the cytosol. Dihydropteroate synthase, encoded by tr_K2R010_K2R010_METFP.

Pyrimidine metabolism (De novo)
- N-Carbamoyl-L-aspartate + H+ <-> (S)-Dihydroorotate + H2O in the cytosol. DHR_1, no gene assigned.

NAD Metabolism
- Deamino-NAD+ + H2O -> AMP + 2 H+ + Nicotinate D-ribonucleotide in the cytosol. Deamino-NAD+ nucleotidohydrolase (EC 3.6.1.22, 3.6.1.9), encoded by tr_K2RV04_K2RV04_METFP.
- ATP + Deamino-NAD+ + L-Glutamine + H2O -> AMP + L-Glutamate + H+ + NAD+ + Diphosphate in the cytosol. Nicotinate-mononucleotide adenylyltransferase (EC 6.3.5.1), encoded by tr_K2RW86_K2RW86_METFP.

Methane metabolism
- Formate + NAD+ -> CO2 + NADH in the cytosol. Formate dehydrogenase (EC 1.2.1.2), encoded by tr_K2RWC5_K2RWC5_METFP or (tr_K2R770_K2R770_METFP and tr_K2RWB5_K2RWB5_METFP).

Membrane bioenergetics
- FMN C17H19N4O9P + H+ + NADPH -> Flavin mononucleotide reduced C17H21N4O9P + NADP+ in the cytosol. FMN reductase  NADPH dependent, encoded by tr_K2R101_K2R101_METFP.

Cholesterol metabolism
- Farnesyl diphosphate + Isopentenyl diphosphate -> Geranylgeranyl diphosphate + Diphosphate in the cytosol. Farnesyltranstransferase (EC 2.5.1.29), encoded by tr_K2QZF6_K2QZF6_METFP.
- Acetoacetyl-CoA + Acetyl-CoA + H2O -> CoA + H+ + Hydroxymethylglutaryl CoA in the cytosol. Hydroxymethylglutaryl CoA synthase (EC 2.3.3.10), encoded by tr_K2QX31_K2QX31_METFP.

PEP-dependent transporter
- L-fuculose [extracellular space] + Phosphoenolpyruvate [cytosol] -> L-Fuculose 1-phosphate [cytosol] + Pyruvate [cytosol]. FUCpts, no gene assigned.
- H2O [cytosol] + Phosphoenolpyruvate [cytosol] + UDP-N-acetyl-3-O-(1-carboxyvinyl)-D-glucosamine [extracellular space] -> 3 H+ [cytosol] + Phosphate [cytosol] + Pyruvate [cytosol] + UDP-N-acetyl-3-O-(1-carboxyvinyl)-D-glucosamine [cytosol]. UACCpts, no gene assigned.

Galactose metabolism
- Alpha-D-Galactose 1-phosphate + H+ + UTP <-> Diphosphate + UDPgalactose in the cytosol. Galactose 1 phosphate uridylyltransferase (EC 2.7.7.10, 2.7.7.64), no gene assigned.

Lysine degradation
- Glutaryl-CoA mitochondria <-> Crotonoyl-CoA + CO2 + H+ in the cytosol. GCDH, no gene assigned.

Glyoxylate and dicarboxylate metabolism
- Glyoxylate + H2O + NAD+ -> 2 H+ + NADH + Oxalate in the cytosol. Glyoxylate oxidase, no gene assigned.

Glutathione metabolism
- 2 Reduced glutathione + Hydrogen peroxide -> Oxidized glutathione + 2 H2O in the cytosol. Glutathione peridoxase (EC 1.11.1.9), encoded by tr_K2R1R4_K2R1R4_METFP.
- Reduced glutathione + H2O -> Cys Gly + L-Glutamate in the cytosol. Glutathione hydralase (periplasmic) (EC 3.4.19.13), no gene assigned.

Hydrogen production
- H+ + NADPH <-> Hydrogen + NADP+ in the cytosol. Bidirectional [NiFe] Hydrogenase (EC 1.12.1.3, 1.12.1.5), encoded by tr_K2QWH1_K2QWH1_METFP.

Nitrite metabolism
- 2 H+ + Hydroxylamine + NADH <-> H2O + NAD+ + Ammonium in the cytosol. Hydroxylamine reductase (EC 1.7.1.10, 1.7.99.1), encoded by tr_K2RTI3_K2RTI3_METFP.

Diffusion
- Bicarbonate [extracellular space] <-> Bicarbonate [cytosol]. HCO3t, no gene assigned.

Energy Metabolism
- Hydrogen [cytosol] + 2 H+ [cytosol] + Menaquinone 8 [cytosol] -> 2 H+ [extracellular space] + Menaquinol 8 [cytosol]. Hydrogenase (menaquinone8: 2 protons), encoded by tr_K2QDU9_K2QDU9_METFP and tr_K2RBH1_K2RBH1_METFP and tr_K2REH1_K2REH1_METFP.

Citrate cycle (TCA cycle)
- Isocitrate + NAD+ <-> 2-Oxoglutarate + CO2 + NADH in the cytosol. Isocitrate dehydrogenase (NAD) (EC 1.1.1.286, 1.1.1.41), encoded by tr_K2QFH4_K2QFH4_METFP.

Amino acid metabolism: Valine, Leucine and Isoleucine biosynthesis
- (S)-2-Aceto-2-hydroxybutanoate -> (R)-3-Hydroxy-3-methyl-2-oxopentanoate in the cytosol. Ketol-acid reductoisomerase, encoded by tr_K2RW18_K2RW18_METFP.
- (R)-3-Hydroxy-3-methyl-2-oxopentanoate + H+ + NADPH -> (R)-2,3-Dihydroxy-3-methylpentanoate + NADP+ in the cytosol. Ketol-acid reductoisomerase, (R)-2,3-Dihydroxy-3-methylpentanoate forming, encoded by tr_K2RW18_K2RW18_METFP.

Lipids
- Acetyl-CoA + 17 H+ + 6 Malonyl CoA + 12 NADPH -> 6 CO2 + 7 CoA + 5 H2O + 12 NADP+ + Tetradecanoate (n-C14:0) in the cytosol. B-ketoacyl synthetase (n-C14:0) (EC 2.3.1.41), encoded by tr_K2R158_K2R158_METFP.

Fatty acid elongation
- Acetyl-CoA + 20 H+ + 7 Malonyl CoA + 14 NADPH -> 7 CO2 + 8 CoA + 6 H2O + Hexadecanoate (n-C16:0) + 14 NADP+ in the cytosol. B-ketoacyl synthetase (palmitate, n-C16:0) (EC 2.3.1.41, 2.3.1.85), encoded by tr_K2R158_K2R158_METFP.

Channel-type facilitator
- H+ [extracellular space] + Potassium [cytosol] -> H+ [cytosol] + Potassium [extracellular space]. Potassium transport out via proton antiport, encoded by tr_K2RV62_K2RV62_METFP.
- Zinc [extracellular space] -> Zinc [cytosol]. Cation Diffusion Facilitator (Cdf) Tcdb:2.A.4.2.3, encoded by tr_K2QC57_K2QC57_METFP or tr_K2RPS1_K2RPS1_METFP.

Cofactor and Prosthetic Group Biosynthesis, Terpenoid backbone biosynthesis
- 2-C-methyl-D-erythritol 4-phosphate + CTP + H+ -> 4-(cytidine 5'-diphospho)-2-C-methyl-D-erythritol + Diphosphate in the cytosol. 2-C-methyl-D-erythritol 4-phosphate cytidylyltransferase, no gene assigned.

Inositol phosphate metabolism
- D-Glucose 6-phosphate -> 1D-myo-Inositol 1-phosphate in the cytosol. Myo Inositol 1 phosphate synthase (EC 5.5.1.4), encoded by tr_K2QZJ8_K2QZJ8_METFP.

Redox Metabolism
- 2 Mycothiol (reduced) + NADP+ <-> H+ + Mycothiol (oxidized - dimer) + NADPH in the cytosol. MYCTR, no gene assigned.
- Oxidized glutathione + 2 Mycothiol (reduced) -> 2 Reduced glutathione + Mycothiol (oxidized - dimer) in the cytosol. MYCTR2, no gene assigned.

Biomass and maintenance functions
- ATP + H2O -> ADP + H+ + Phosphate in the cytosol. Nucleoside-triphosphatase (ATP) (EC 3.6.1.15, 3.6.1.3, 3.6.1.5, 3.6.1.8, 3.6.3.1, 3.6.3.10, 3.6.3.11, 3.6.3.12, 3.6.3.14, 3.6.3.15, 3.6.3.16, 3.6.3.17, 3.6.3.18, 3.6.3.19, 3.6.3.2, 3.6.3.20, 3.6.3.21, 3.6.3.22, 3.6.3.23, 3.6.3.24, 3.6.3.25, 3.6.3.26, 3.6.3.27, 3.6.3.28, 3.6.3.29, 3.6.3.3, 3.6.3.30, 3.6.3.31, 3.6.3.32, 3.6.3.33, 3.6.3.34, 3.6.3.35, 3.6.3.36, 3.6.3.37, 3.6.3.38, 3.6.3.39, 3.6.3.4, 3.6.3.40, 3.6.3.41, 3.6.3.42, 3.6.3.43, 3.6.3.44, 3.6.3.46, 3.6.3.47, 3.6.3.48, 3.6.3.49, 3.6.3.5, 3.6.3.50, 3.6.3.51, 3.6.3.52, 3.6.3.53, 3.6.3.54, 3.6.3.6, 3.6.3.7, 3.6.3.8, 3.6.3.9, 3.6.4.1, 3.6.4.10, 3.6.4.11, 3.6.4.12, 3.6.4.13, 3.6.4.2, 3.6.4.3, 3.6.4.4, 3.6.4.5, 3.6.4.6, 3.6.4.7, 3.6.4.8, 3.6.4.9), encoded by tr_K2R6B2_K2R6B2_METFP or tr_K2RPW3_K2RPW3_METFP or tr_K2RW02_K2RW02_METFP.
- ATP + H2O -> ADP + H+ + Phosphate in the cytosol. ATP maintenance requirement (EC 3.6.1.15, 3.6.1.3, 3.6.1.5), no gene assigned.

Transport, ABC system
- 2-Oxoarginine [periplasm] + ATP [cytosol] + H2O [cytosol] -> 2-Oxoarginine [cytosol] + ADP [cytosol] + H+ [cytosol] + Phosphate [cytosol]. Oxo arginine transport via ABC system  periplasm, no gene assigned.

Photorespiration/Glyoxylate Degredation
- H+ + Oxalate -> CO2 + Formate in the cytosol. Oxalate decarboxylase (EC 4.1.1.2), encoded by tr_K2RF52_K2RF52_METFP.

TCA cycle
- ATP + Bicarbonate + Pyruvate -> ADP + H+ + Oxaloacetate + Phosphate in the cytosol. Pyruvate carboxylase (EC 6.4.1.1), encoded by tr_K2QCM0_K2QCM0_METFP or (tr_K2QZJ4_K2QZJ4_METFP and tr_K2R0A4_K2R0A4_METFP).
- Dihydrolipoamide + NAD+ -> H+ + Lipoamide + NADH in the cytosol. Pyruvate dehydrogenase (dihydrolipoamide dehydrogenase) reversible (EC 1.8.1.4), encoded by tr_K2QXF4_K2QXF4_METFP.

Porphyrin and chlorophyll metabolism
- Dihydrosirohydrochlorin + NADP+ -> H+ + NADPH + Sirohydrochlorin in the cytosol. PC2DHG, encoded by tr_K2RBJ6_K2RBJ6_METFP.

Gluconeogenesis
- H+ + Lipoamide + Pyruvate -> S-Acetyldihydrolipoamide + CO2 in the cytosol. Pyruvate dehydrogenase (lipoamide) (EC 1.2.4.1), no gene assigned.
- S-Acetyldihydrolipoamide + CoA <-> Acetyl-CoA + Dihydrolipoamide in the cytosol. Pyruvate dehydrogenase (dihydrolipoamide) reversible (EC 2.3.1.12, 2.3.1.168), no gene assigned.

Transport, solvent extrusion
- ATP [cytosol] + H2O [cytosol] + Phenylethyl alcohol [cytosol] -> ADP [cytosol] + H+ [cytosol] + Phenylethyl alcohol [extracellular space] + Phosphate [cytosol]. Phenylethanol extrusiont via ABC system, encoded by tr_K2R3D7_K2R3D7_METFP.

Purine metabolism (De novo)
- ATP + Glycine + 5-Phospho-beta-D-ribosylamine <-> ADP + N1-(5-Phospho-D-ribosyl)glycinamide + H+ + Phosphate in the cytosol. Phosphoribosylamine---glycine ligase (EC 6.3.4.13), no gene assigned.

Translation
- Alpha-D-Ribose 5-phosphate + Uracil -> H2O + Pseudouridine 5 phosphate in the cytosol. Pseudouridylate synthase, no gene assigned.

Nucleotides
- ATP + H+ + Sulfate -> Adenosine 5'-phosphosulfate + Diphosphate in the cytosol. Sulfate adenylyltransferase (EC 2.7.7.4), encoded by tr_K2RTM7_K2RTM7_METFP.

Sulfur Cysteine and methionine metabolism
- 6 Reduced ferredoxin + 8 H+ + Sulfite -> 6 Oxidized ferredoxin + 3 H2O + Hydrogen sulfide in the cytosol. Ferredoxin-sulfite reductase (EC 1.8.7.1), no gene assigned.

Cofactor and Prosthetic Group Metabolism
- Hydrogen peroxide + Reduced thioredoxin -> 2 H2O + Oxidized thioredoxin in the cytosol. Hydrogen peroxide reductase (thioredoxin) (EC 1.11.1.15, 1.11.1.16), encoded by tr_K2R014_K2R014_METFP.

Tryptophan metabolism
- 2-Oxoglutarate + L-Tryptophan <-> L-Glutamate + Indolepyruvate in the cytosol. Tryptophan transaminase (EC 2.6.1.27), encoded by tr_K2R2N6_K2R2N6_METFP or tr_K2RTD6_K2RTD6_METFP.

Aminosugar metabolism
- H2O + UDP-N-acetyl-D-glucosamine <-> N-Acetyl-D-mannosamine + H+ + UDP in the cytosol. UDP-N-acetyl-D-glucosamine 2-epimerase (Hydrolysis) (EC 3.2.1.183, 5.1.3.14, 5.1.3.7), encoded by tr_K2RDF9_K2RDF9_METFP.